Cardiolipin Biosynthesis CL(i-15:0/18:0/20:0/25:0) (SMP0240390)

Organism: Homo sapiens
Category: Metabolite Pathway / Metabolic

Description
Cardiolipin (CL) is an important component of the inner mitochondrial membrane where it constitutes about 20% of the total lipid composition. It is essential for the optimal function of numerous enzymes that are involved in mitochondrial energy metabolism (Wikipedia). Cardiolipin biosynthesis occurs mainly in the mitochondria, but there also exists an alternative synthesis route for CDP-diacylglycerol that takes place in the endoplasmic reticulum. This second route may supplement this pathway. All membrane-localized enzymes are coloured dark green in the image. First, dihydroxyacetone phosphate (or glycerone phosphate) from glycolysis is used by the cytosolic enzyme glycerol-3-phosphate dehydrogenase [NAD(+)] to synthesize sn-glycerol 3-phosphate. Second, the mitochondrial outer membrane enzyme glycerol-3-phosphate acyltransferase esterifies an acyl-group to the sn-1 position of sn-glycerol 3-phosphate to form 1-acyl-sn-glycerol 3-phosphate (lysophosphatidic acid or LPA). Third, the enzyme 1-acyl-sn-glycerol-3-phosphate acyltransferase converts LPA into phosphatidic acid (PA or 1,2-diacyl-sn-glycerol 3-phosphate) by esterifying an acyl-group to the sn-2 position of the glycerol backbone. PA is then transferred to the inner mitochondrial membrane to continue cardiolipin synthesis. Fourth, magnesium-dependent phosphatidate cytidylyltransferase catalyzes the conversion of PA into CDP-diacylglycerol. Fifth, CDP-diacylglycerol--glycerol-3-phosphate 3-phosphatidyltransferase synthesizes phosphatidylglycerophosphate (PGP). Sixth, phosphatidylglycerophosphatase and protein-tyrosine phosphatase dephosphorylates PGP to form phosphatidylglycerol (PG). Last, cardiolipin synthase catalyzes the synthesis of cardiolipin by transferring a phosphatidyl group from a second CDP-diacylglycerol to PG. It requires a divalent metal cation cofactor.

References
PMID 16678169, PMID 21173190, PMID 22409430, PMID 18238778, PMID 24549054, PMID 7772607, PMID 14702039, PMID 17974005